# De Novo Triacylglycerol Biosynthesis TG(22:4(7Z,10Z,13Z,16Z)/20:3(5Z,8Z,11Z)/18:4(6Z,9Z,12Z,15Z)) (SMP0025318, PW026193)

Organism: Homo sapiens
Category: Metabolic

## Description
A triglyceride (TG, triacylglycerol, TAG, or triacylglyceride) is an ester derived from glycerol and three fatty acids. Triglycerides are the main constituents of body fat in humans and other animals, as well as vegetable fat. They are also present in the blood to enable the bidirectional transference of adipose fat and blood glucose from the liver, and are a major component of human skin oils. (Wikipedia) De novo biosynthesis of triglycerides is also known as the phosphatidic acid pathway, and it is mainly associated with the liver and adipose tissue. All membrane-localized enzymes are coloured dark green in the image. First, dihydroxyacetone phosphate (or glycerone phosphate) from glycolysis is used by the cytosolic enzyme glycerol-3-phosphate dehydrogenase [NAD(+)] to synthesize sn-glycerol 3-phosphate. Second, the mitochondrial outer membrane enzyme glycerol-3-phosphate acyltransferase esterifies an acyl-group to the sn-1 position of sn-glycerol 3-phosphate to form 1-acyl-sn-glycerol 3-phosphate (lysophosphatidic acid or LPA). The next three steps are localized to the endoplasmic reticulum membrane. The enzyme 1-acyl-sn-glycerol-3-phosphate acyltransferase converts LPA into phosphatidic acid (1,2-diacyl-sn-glycerol 3-phosphate) by esterifying an acyl-group to the sn-2 position of the glycerol backbone. Next, magnesium-dependent phosphatidate phosphatase catalyzes the conversion of phosphatidic acid into diacylglycerol. Last, the enzyme diacylglycerol O-acyltransferase synthesizes triacylglycerol from diacylglycerol and a fatty acyl-CoA.

## Reactions
1. NADH + Dihydroxyacetone phosphate + Hydrogen Ion => NAD + Glycerol 3-phosphate; enzyme: Glycerol-3-phosphate dehydrogenase [NAD(+)], cytoplasmic (GPD1)
2. Glycerol 3-phosphate + Adrenoyl-CoA => Coenzyme A + LPA(22:4(7Z,10Z,13Z,16Z)/0:0); enzyme: Glycerol-3-phosphate acyltransferase 1, mitochondrial (GPAM)
3. LPA(22:4(7Z,10Z,13Z,16Z)/0:0) + Meadoyl-CoA => Coenzyme A + PA(22:4(7Z,10Z,13Z,16Z)/20:3(5Z,8Z,11Z)); enzyme: 1-acyl-sn-glycerol-3-phosphate acyltransferase alpha (AGPAT1)
4. Water + PA(22:4(7Z,10Z,13Z,16Z)/20:3(5Z,8Z,11Z)) => DG(22:4(7Z,10Z,13Z,16Z)/20:3(5Z,8Z,11Z)/0:0) + Phosphate; enzyme: Phosphatidate phosphatase LPIN1 (LPIN1)
5. DG(22:4(7Z,10Z,13Z,16Z)/20:3(5Z,8Z,11Z)/0:0) + Stearidonoyl-CoA => Coenzyme A + TG(22:4(7Z,10Z,13Z,16Z)/20:3(5Z,8Z,11Z)/18:4(6Z,9Z,12Z,15Z)); enzyme: Diacylglycerol O-acyltransferase 1 (DGAT1)

## Linked pathways
Glycolysis via Dihydroxyacetone phosphate

## Proteins
Glycerol-3-phosphate acyltransferase 1, mitochondrial (GPAM, Q9HCL2); Glycerol-3-phosphate dehydrogenase [NAD(+)], cytoplasmic (GPD1, P21695); 1-acyl-sn-glycerol-3-phosphate acyltransferase alpha (AGPAT1, Q99943); Diacylglycerol O-acyltransferase 1 (DGAT1, O75907); Phosphatidate phosphatase LPIN1 (LPIN1, Q14693)

## Metabolites
Adrenoyl-CoA; Coenzyme A; DG(22:4(7Z,10Z,13Z,16Z)/20:3(5Z,8Z,11Z)/0:0); Dihydroxyacetone phosphate; Glycerol 3-phosphate; Hydrogen Ion; LPA(22:4(7Z,10Z,13Z,16Z)/0:0); Meadoyl-CoA; NAD; NADH; PA(22:4(7Z,10Z,13Z,16Z)/20:3(5Z,8Z,11Z)); Phosphate; Stearidonoyl-CoA; TG(22:4(7Z,10Z,13Z,16Z)/20:3(5Z,8Z,11Z)/18:4(6Z,9Z,12Z,15Z)); Water

## References
PMID 18238778, PMID 21873652, PMID 16214399, PMID 8944226, PMID 24549054, PMID 7772607, PMID 14702039, PMID 17974005